m9-EX_glc_e:7.44Context_Model (extrevaro/e-merlin): Alternate Carbon and Nitrogen source, Nucleotide Metabolism
Organism: Pseudomonas putida KT2440
5 reactions and 6 genes.
The model file names no subsystems; reactions are grouped by the subsystem or pathway that their identifiers have in BiGG, VMH, KEGG or MetaCyc, so a group may be only a fragment of its pathway.

- Allantoin (alltn__R_c) <=> Allantoin (alltn_c) in the cytosol. Allantoin racemase, encoded by PP_4310.
- H2O + O2 + Urate C5H4N4O3 => H+ + Hydrogen peroxide + 5-Hydroxyisourate in the cytosol. Urate oxidase (EC 1.7.3.3), encoded by PP_3099.
- H2O + 5-Hydroxyisourate <=> 5-Hydroxy-2-oxo-4-ureido-2,5-dihydro-1H-imidazole-5-carboxylate in the cytosol. Hydroxyisourate hydrolase (EC 3.5.2.17), encoded by PP_4285.
- H+ + 5-Hydroxy-2-oxo-4-ureido-2,5-dihydro-1H-imidazole-5-carboxylate => Allantoin + CO2 in the cytosol. 5-Hydroxy-2-oxo-4-ureido-2,5-dihydro-1H-imidazole-5-carboxylate decarboxylase, spontaneous, encoded by PP_4287.
- 3-Ureidoisobutyrate + 2 H+ + H2O => L-3-Amino-isobutanoate + CO2 + Ammonium in the cytosol. Beta ureidopropionase, encoded by PP_0614 or PP_4034.

Genes: PP_4310, PP_4285, PP_4287, PP_3099, PP_0614, PP_4034